P1_G9 (Mvgnu/glyclact): Fructose and mannose metabolism
Organism: an organism or community that the file does not name
4 reactions and 6 genes.
The model file names no subsystems; reactions are grouped by the subsystem or pathway that their identifiers have in BiGG, VMH, KEGG or MetaCyc, so a group may be only a fragment of its pathway.

1. A6PAG
   ATP + D-Galactose → ADP + D-Galactose 6-phosphate + H+  (cytosol)

2. D Fructose 1 phosphate D glyceraldehyde 3 phosphate lyase, EC 4.1.2.13
   D-Fructose 1-phosphate ⇌ Dihydroxyacetone phosphate + D-Glyceraldehyde  (cytosol)
   Genes: IAELPNJJ_01494 or IAELPNJJ_01495 or IAELPNJJ_04246
   Rhea 30851, 30852; KEGG R02568; MetaNetX MNXR99460

3. L-rhamnose transport via proton symport
   H+ [extracellular space] + L-Rhamnose [extracellular space] → H+ [cytosol] + L-Rhamnose [cytosol]
   Genes: IAELPNJJ_02909
   Rhea 29947, 29948; MetaNetX MNXR104041

4. D sorbitol dehydrogenase  D fructose producing, EC 1.1.1.14, 1.1.1.15
   NAD+ + D-Sorbitol → D-Fructose + H+ + NADH  (cytosol)
   Genes: IAELPNJJ_00232 or IAELPNJJ_00234
   Rhea 33031, 33032; KEGG R00875; MetaNetX MNXR104283

Genes: IAELPNJJ_01494, IAELPNJJ_01495, IAELPNJJ_04246, IAELPNJJ_02909, IAELPNJJ_00232, IAELPNJJ_00234